Pinene, camphor and geraniol degradation - Brucella pinnipedialis 6/566
KEGG pathway bpv00907
Organism: Brucella pinnipedialis 6/566 (Prokaryotes > Bacteria > Alphaproteobacteria > Brucella)
The steps and any description are KEGG's general ones. This genome's genes are matched to them by orthology.
Class: Metabolism > Metabolism of terpenoids and polyketides

Reactions
  3-Hydroxy-3-(4-methylpent-3-en-1-yl)glutaryl-CoA => 7-Methyl-3-oxo-6-octenoyl-CoA. 3-Hydroxy-3-(4-methylpent-3-en-1-yl)glutaryl-CoA <=> 7-Methyl-3-oxo-6-octenoyl-CoA + Acetate (R08090, EC 4.1.3.4). Catalysed by hydroxymethylglutaryl-CoA lyase: DK65_1343.
  (2E)-5-Methylhexa-2,4-dienoyl-CoA => 3-Hydroxy-5-methylhex-4-enoyl-CoA. (2E)-5-Methylhexa-2,4-dienoyl-CoA + H2O <=> 3-Hydroxy-5-methylhex-4-enoyl-CoA (R08093, EC 4.2.1.17). Catalysed by enoyl-CoA hydratase: DK65_1358, DK65_2252; 3-hydroxyacyl-CoA dehydrogenase / enoyl-CoA hydratase / 3-hydroxybutyryl-CoA epimerase: DK65_2849.
  3-Hydroxy-5-methylhex-4-enoyl-CoA => 5-Methyl-3-oxo-4-hexenoyl-CoA. 3-Hydroxy-5-methylhex-4-enoyl-CoA + NAD+ <=> 5-Methyl-3-oxo-4-hexenoyl-CoA + NADH + H+ (R08094, EC 1.1.1.35). Catalysed by 3-hydroxyacyl-CoA dehydrogenase / enoyl-CoA hydratase / 3-hydroxybutyryl-CoA epimerase: DK65_2849.
  cis-2-Methyl-5-isopropylhexa-2,5-dienoyl-CoA => 3-Hydroxy-2,6-dimethyl-5-methylene-heptanoyl-CoA. cis-2-Methyl-5-isopropylhexa-2,5-dienoyl-CoA + H2O <=> 3-Hydroxy-2,6-dimethyl-5-methylene-heptanoyl-CoA (R06411, EC 4.2.1.17). Catalysed by enoyl-CoA hydratase: DK65_1358, DK65_2252; 3-hydroxyacyl-CoA dehydrogenase / enoyl-CoA hydratase / 3-hydroxybutyryl-CoA epimerase: DK65_2849.
  trans-2-Methyl-5-isopropylhexa-2,5-dienoyl-CoA => 3-Hydroxy-2,6-dimethyl-5-methylene-heptanoyl-CoA. trans-2-Methyl-5-isopropylhexa-2,5-dienoyl-CoA + H2O <=> 3-Hydroxy-2,6-dimethyl-5-methylene-heptanoyl-CoA (R06412, EC 4.2.1.17). Catalysed by enoyl-CoA hydratase: DK65_1358, DK65_2252; 3-hydroxyacyl-CoA dehydrogenase / enoyl-CoA hydratase / 3-hydroxybutyryl-CoA epimerase: DK65_2849.
